AGORA2 Enterococcus casseliflavus EC10: Butanoate metabolism
Organism: Enterococcus casseliflavus EC10
5 reactions and 6 genes.

- (S)-2-Acetolactate + H+ -> (R)-Acetoin + CO2 in the cytosol. acetolactate decarboxylase (EC 4.1.1.5), encoded by ECAG_RS07755 or WP_034868905.1. MetaNetX MNXR79588.
- (R)-Acetoin + CoA + NAD+ <-> Acetaldehyde + Acetyl-CoA + H+ + NADH in the cytosol. acetoin dehydrogenase complex (EC 2.3.1.190), encoded by ECAG_RS09995 and ECAG_RS09990 and unknown genes. MetaNetX MNXR9077.
- R R 2 3 Butanediol + NAD+ <-> (R)-Acetoin + H+ + NADH in the cytosol. R R butanediol dehydrogenase (EC 1.1.1.4), encoded by ECAG_RS05575. MetaNetX MNXR79587.
- (S,S)-2,3-Butanediol + NAD+ <-> (S)-Acetoin + H+ + NADH in the cytosol. (S,S)-Butane-2,3-diol:NAD+ oxidoreductase (EC 1.1.1.76), encoded by ECAG_RS05575. MetaNetX MNXR7182.
- H2O + NADP+ + Succinic semialdehyde <-> 2 H+ + NADPH + Succinate in the cytosol. succinate-semialdehyde dehydrogenase (NADP), reversible (EC 1.2.1.16), encoded by ECAG_RS05220. MetaNetX MNXR4910.

Genes: ECAG_RS07755, WP_034868905.1, ECAG_RS09995, ECAG_RS09990, ECAG_RS05575, ECAG_RS05220